Pathway: Nucleotide excision repair - Brucella canis RM6/66
KEGG pathway bcar03420
Organism: Brucella canis RM6/66 (Prokaryotes > Bacteria > Alphaproteobacteria > Brucella)
The steps and any description are KEGG's general ones. This genome's genes are matched to them by orthology.
Class: Genetic Information Processing > Replication and repair

Nucleotide excision repair (NER) is a mechanism to recognize and repair bulky DNA damage caused by compounds, environmental carcinogens, and exposure to UV-light. In humans hereditary defects in the NER pathway are linked to at least three diseases: xeroderma pigmentosum (XP), Cockayne syndrome (CS), and trichothiodystrophy (TTD). The repair of damaged DNA involves at least 30 polypeptides within two different sub-pathways of NER known as transcription-coupled repair (TCR-NER) and global genome repair (GGR-NER). TCR refers to the expedited repair of lesions located in the actively transcribed strand of genes by RNA polymerase II (RNAP II). In GGR-NER the first step of damage recognition involves XPC-hHR23B complex together with XPE complex (in prokaryotes, uvrAB complex). The following steps of GGR-NER and TCR-NER are similar.

Genes:
mfd (DK60_2290): transcription-repair coupling factor [K03723; EC 5.6.2.4]
uvrA (DK60_1159): excinuclease ABC subunit A [K03701]
uvrB (DK60_1532): excinuclease ABC subunit B [K03702]
uvrC (DK60_768): excinuclease ABC subunit C [K03703]
DK60_1444: hypothetical protein [K03657; EC 5.6.2.4]
polA (DK60_229): DNA polymerase I [K02335; EC 2.7.7.7]
ligA (DK60_1451): DNA ligase, NAD-dependent [K01972; EC 6.5.1.2]
